No description (dengxiao01/model_contorl): Reactions with no subsystem
Organism: Mycobacterium marinum M
80 reactions and 68 genes.

reaction | equation | compartment | EC | gene rule | PMID
mnxr113436 | NADH + CO2 + 4-methyl-2-oxopentanoate <=> (2R,3S)-3-isopropylmalate + NAD(+) | generic compartment 1 | 1.1.1.85 | leuB;MMAR_1716 | -
mnxr113536 | (2S)-2-isopropylmalate <=> (2R,3S)-3-isopropylmalate | generic compartment 1 | 4.2.1.33 | leuC;MMAR_1726 or leuD;MMAR_1727 | -
mnxr165421 | L-lysyl-tRNA(Lys) + 1,2-diacyl-sn-glycero-3-phospho-(1'-sn-glycerol) <=> tRNA(Lys) + 1,2-diacyl-sn-glycero-3-phospho-1'-(3'-O-L-lysyl)-sn-glycerol | generic compartment 1 | 2.3.2.3 | lysX;MMAR_2447 | -
mnxr166108 | L-lysyl-tRNA(Lys) + diphosphate + AMP <=> tRNA(Lys) + L-lysine + ATP | generic compartment 1 | 6.1.1.6 | lysX;MMAR_2447 | -
mnxr165482 | tRNA(Leu) + L-leucine + ATP <=> diphosphate + AMP + L-Leucyl-tRNA(Leu) | generic compartment 1 | 6.1.1.4 | leuS;MMAR_0057 | -
mnxr165490 | aldehydo-D-glucose 6-phosphate <=> keto-D-fructose 6-phosphate | generic compartment 1 | 5.3.1.9 | pgi;MMAR_4557 | -
mnxr165509 | 3-oxobutanoyl-[ACP] + CO2 + CoA <=> acetyl-CoA + carboxyacetyl-[acyl-carrier protein] | generic compartment 1 | 2.3.1.180 | fabH;MMAR_0879 | -
mnxr166239 | a fatty acyl-[ACP] + carboxyacetyl-[acyl-carrier protein] <=> holo-[ACP] + a 3-oxoacyl-[ACP] + CO2 | generic compartment 1 | 2.3.1.41 | pks15/1;msl7;MMAR_1762 | -
mnxr165507 | holo-[ACP] + adenosine 3',5'-bisphosphate <=> apo-[ACP] + CoA | generic compartment 1 | 2.7.8.7 | acpS;MMAR_3961 | -
mnxr165895 | octanoyl-[ACP] + L-lysyl-[protein] <=> holo-[ACP] + N(6)-octanoyl-L-lysyl-[protein] | generic compartment 1 | 2.3.1.181 | lipB;MMAR_3285 | -
mnxr168152 | holo-[ACP] + CO2 + (S)-8-amino-7-oxononanoate <=> 6-carboxyhexanoyl-[ACP] + L-alanine | generic compartment 1 | 2.3.1.47 | MMAR_2384 | -
mnxr165537 | tRNA(Ala) + L-alanine + ATP <=> diphosphate + AMP + L-Alanyl-tRNA(Ala) | generic compartment 1 | 6.1.1.7 | alaS;MMAR_2170 | -
mnxr168702 | a long-chain fatty acyl-[ACP] + diphosphate + AMP <=> holo-[ACP] + ATP + a long-chain fatty acid | generic compartment 1 | 6.2.1.20 | fadD32;MMAR_5365 | -
mnxr165424 | holo-[mycocerosate synthase] + ATP + a long-chain fatty acid <=> long-chain fatty acyl-[mycocerosate synthase] + diphosphate + AMP | generic compartment 1 | 6.2.1.49 | fadD28;MMAR_1765 | -
mnxr169847 | holo-[mycocerosate synthase] + a long-chain fatty acyl-AMP <=> long-chain fatty acyl-[mycocerosate synthase] + AMP | generic compartment 1 | - | fadD28;MMAR_1765 | -
mnxr165735 | diphosphate + a long-chain fatty acyl-CoA + AMP <=> ATP + a long-chain fatty acid + CoA | generic compartment 1 | 6.2.1.3 | fadD15;MMAR_3231 or fadD17;MMAR_4994 or fadD19;fadD19_1;MMAR_5001 | -
mnxr169846 | diphosphate + a long-chain fatty acyl-AMP <=> ATP + a long-chain fatty acid | generic compartment 1 | - | fadD28;MMAR_1765 | -
mnxr194306 | holo-[(phenol)carboxyphthiodiolenone synthase] + ATP + a long-chain fatty acid <=> a long-chain fatty acyl-[(phenol)carboxyphthiodiolenone synthase] + diphosphate + AMP | generic compartment 1 | 6.2.1.59 | fadD26;MMAR_1777 | -
mnxr165815 | 2 oxidized [2Fe-2S]-[ferredoxin] + [[Fe-S] cluster scaffold protein carrying a second [4Fe-4S](2+) cluster] + N(6)-octanoyl-L-lysyl-[protein] + 2 (S)-S-adenosyl-L-methionine <=> 2 reduced [2Fe-2S]-[ferredoxin] + (R)-N(6)-dihydrolipoyl-L-lysyl-[protein] + [[Fe-S] cluster scaffold protein] + 2 5'-deoxyadenosine + 2 hydrogen sulfide + 4 Fe(3+) + 2 L-methionine | generic compartment 1 | 2.8.1.8 | lipA;MMAR_3286 | -
mnxr166186 | (4R,5S)-dethiobiotin + 2 reduced [2Fe-2S]-[ferredoxin] + [sulfur carrier]-SH + 2 (S)-S-adenosyl-L-methionine <=> 2 oxidized [2Fe-2S]-[ferredoxin] + [sulfur carrier]-H + 2 5'-deoxyadenosine + biotin + 2 L-methionine | generic compartment 1 | 2.8.1.6 | bioB;MMAR_2387 | -
mnxr168241 | 2 oxidized [2Fe-2S]-[ferredoxin] + 2-methyladenosine(2503) in 23S rRNA + S-adenosyl-L-homocysteine + 5'-deoxyadenosine + L-methionine <=> 2 reduced [2Fe-2S]-[ferredoxin] + adenosine(2503) in 23S rRNA + 2 (S)-S-adenosyl-L-methionine | generic compartment 1 | 2.1.1.192 | rlmN;MMAR_1830 | -
mnxr168323 | 2 oxidized [2Fe-2S]-[ferredoxin] + 2-methyladenosine(37) in tRNA + S-adenosyl-L-homocysteine + 5'-deoxyadenosine + L-methionine <=> 2 reduced [2Fe-2S]-[ferredoxin] + adenosine(37) in tRNA + 2 (S)-S-adenosyl-L-methionine | generic compartment 1 | 2.1.1.192 | rlmN;MMAR_1830 | -
mnxr166489 | adenosine(37) in tRNA + dimethylallyl diphosphate <=> N(6)-dimethylallyladenosine(37) in tRNA + diphosphate | generic compartment 1 | 2.5.1.75 | miaA1;MMAR_1561 or miaA2;MMAR_1986 | -
mnxr167258 | N(6)-dimethylallyladenosine(37) in tRNA + [sulfur carrier]-SH + 2 (S)-S-adenosyl-L-methionine + AH2 <=> 2-methylsulfanyl-N(6)-dimethylallyladenosine(37) in tRNA + [sulfur carrier]-H + S-adenosyl-L-homocysteine + 5'-deoxyadenosine + A + L-methionine | generic compartment 1 | 2.8.4.3 | miaB1;MMAR_1566 or miaB2;MMAR_1979 | -
mnxr152853 | (S)-S-adenosyl-L-methionine + trans-aconitate <=> S-adenosyl-L-homocysteine + (E)-3-(methoxycarbonyl)pent-2-enedioate | generic compartment 1 | 2.1.1.144 | tam;MMAR_0553 | -
mnxr168197 | a menaquinol + S-adenosyl-L-homocysteine <=> a 2-demethylmenaquinol + (S)-S-adenosyl-L-methionine | generic compartment 1 | 2.1.1.163 | menG;MMAR_0907 | -
mnxr168244 | cytidine(1402) in 16S rRNA + (S)-S-adenosyl-L-methionine <=> N(4)-methylcytidine(1402) in 16S rRNA + S-adenosyl-L-homocysteine | generic compartment 1 | 2.1.1.199 | rsmH;mraW;MMAR_3202 | -
mnxr169382 | (8S)-3',8-cyclo-7,8-dihydroguanosine 5'-triphosphate + 5'-deoxyadenosine + A + L-methionine <=> (S)-S-adenosyl-L-methionine + GTP + AH2 | generic compartment 1 | 4.1.99.22 | moaA;MMAR_4663 | -
mnxr168982 | L-cysteinyl-[protein] + 2-thiouridine(34) in tRNA + diphosphate + A + AMP <=> S-sulfanyl-L-cysteinyl-[protein] + uridine(34) in tRNA + AH2 + ATP | generic compartment 1 | 2.8.1.13 | mnmA;MMAR_1690 | -
mnxr189470 | AH2 + H2O2 <=> A + 2 H2O | generic compartment 1 | 1.11.1.21 | katG;MMAR_2914 | -
mnxr166062 | [thioredoxin]-dithiol + L-methionine (S)-S-oxide <=> [thioredoxin]-disulfide + L-methionine + H2O | generic compartment 1 | 1.8.4.11, 1.8.4.13 | msrA;MMAR_0347 | -
mnxr165651 | [thioredoxin]-dithiol + L-methionyl-(S)-S-oxide-[protein] <=> [thioredoxin]-disulfide + L-methionyl-[protein] + H2O | generic compartment 1 | 1.8.4.11 | msrA;MMAR_0347 | -
mnxr165522 | tRNA(Ser) + ATP + L-serine <=> L-seryl-tRNA(Ser) + diphosphate + AMP | generic compartment 1 | 6.1.1.11 | serS;MMAR_5386 | -
mnxr165638 | tRNA + a D-alpha-amino acid <=> a D-aminoacyl-tRNA + H2O | generic compartment 1 | 3.1.1.96 | dtd;MMAR_2792 | -
mnxr165672 | L-aspartyl-tRNA(Asn) + L-glutamine + ATP + H2O <=> ADP + L-glutamate + L-Asparaginyl-tRNA(Asn) + phosphate | generic compartment 1 | 6.3.5.6 | gatC;MMAR_1701 | -
mnxr165884 | L-glutamyl-tRNA(Gln) + L-glutamine + ATP + H2O <=> ADP + L-glutamate + L-Glutaminyl-tRNA(Gln) + phosphate | generic compartment 1 | 6.3.5.7 | gatA;MMAR_1702 or gatC;MMAR_1701 | -
mnxr166281 | tRNA(Glu) + ATP + L-glutamate <=> diphosphate + AMP + L-Glutamyl-tRNA(Glu) | generic compartment 1 | 6.1.1.17 | gltX;MMAR_1719 | -
mnxr165727 | sn-glycerol 3-phosphate + an acyl-CoA <=> CoA + a 1-acyl-sn-glycero-3-phosphate | generic compartment 1 | 2.3.1.15 | plsB;MMAR_3833 | -
mnxr165828 | CoA + a fatty acid <=> a fatty acyl-CoA + H2O | generic compartment 1 | 3.1.2.18, 3.1.2.19, 3.1.2.20 | tesA;MMAR_1778 | -
mnxr165870 | tRNA(His) + L-histidine + ATP <=> diphosphate + AMP + L-Histidyl-tRNA(His) | generic compartment 1 | 6.1.1.21 | hisS;MMAR_2127 | -
mnxr165903 | tRNA(Cys) + ATP + L-cysteine <=> diphosphate + AMP + L-Cysteinyl-tRNA(Cys) | generic compartment 1 | 6.1.1.16 | cysS;MMAR_5080 | -
mnxr165929 | ATP + a ribonucleoside 5'-diphosphate <=> ADP + a ribonucleoside 5'-triphosphate | generic compartment 1 | 2.7.4.6 | ndk;MMAR_3769 | -
mnxr166137 | RNA(n) + a ribonucleoside 5'-triphosphate <=> RNA(n+1) + diphosphate | generic compartment 1 | 2.7.7.48, 2.7.7.6 | rpoB;MMAR_0995 or rpoC;MMAR_0996 | -
mnxr166188 | RNA(n) + a ribonucleoside 5'-diphosphate <=> RNA(n+1) + phosphate | generic compartment 1 | 2.7.7.8 | pnp;MMAR_1925 | -
mnxr166314 | diphosphate + a ribonucleoside 5'-phosphate <=> a ribonucleoside 5'-triphosphate + H2O | generic compartment 1 | 3.6.1.9 | MMAR_1254 | -
mnxr165949 | D-ribulose 5-phosphate <=> H(+) + (2S)-2-hydroxy-3-oxobutyl phosphate + formate | generic compartment 1 | 4.1.99.12 | ribBA;MMAR_2222 | -
mnxr166461 | 6,7-dimethyl-8-(1-D-ribityl)lumazine + H(+) + phosphate + 2 H2O <=> (2S)-2-hydroxy-3-oxobutyl phosphate + 5-amino-6-(D-ribitylamino)uracil | generic compartment 1 | 2.5.1.78 | ribH;MMAR_2223 | -
mnxr166349 | N-terminal N-formyl-L-methionyl-[peptide] + H2O <=> N-terminal L-methionyl-[peptide] + formate | generic compartment 1 | 3.5.1.88 | def;MMAR_0744 | -
mnxr165954 | [glutamine synthetase]-L-tyrosine + ATP <=> [glutamine synthetase]-O(4)-(5'-adenylyl)-L-tyrosine + diphosphate | generic compartment 1 | 2.7.7.42 | glnE;MMAR_3293 | -
mnxr168388 | [glutamine synthetase]-L-tyrosine + ADP <=> [glutamine synthetase]-O(4)-(5'-adenylyl)-L-tyrosine + phosphate | generic compartment 1 | 2.7.7.89 | glnE;MMAR_3293 | -
mnxr166000 | a halide anion + a primary alcohol <=> 1-haloalkane + H2O | generic compartment 1 | 3.8.1.5 | dhmA;MMAR_3472 | -
mnxr166030 | [phosphate](n+1) + ADP <=> [phosphate](n) + ATP | generic compartment 1 | 2.7.4.1 | ppk;MMAR_1730 | -
mnxr166084 | tRNA(Arg) + ATP + L-arginine <=> diphosphate + AMP + L-Arginyl-tRNA(Arg) | generic compartment 1 | 6.1.1.19 | argS;MMAR_4105 | -
mnxr166110 | a 1,2-diacyl-sn-glycero-3-phospho-L-serine <=> a 1,2-diacyl-sn-glycero-3-phosphoethanolamine + CO2 | generic compartment 1 | 4.1.1.65 | psd;MMAR_0754 | -
mnxr166347 | N-formyl-L-methionyl-tRNA(fMet) + (6S)-5,6,7,8-tetrahydrofolate <=> L-methionyl-tRNA(fMet) + (6S)-10-formyltetrahydrofolate | generic compartment 1 | 2.1.2.9 | fmt;MMAR_2215 | -
mnxr166363 | tRNA(Thr) + L-threonine + ATP <=> diphosphate + AMP + L-Threonyl-tRNA(Thr) | generic compartment 1 | 6.1.1.3 | thrS;MMAR_2088 | -
mnxr166478 | [sulfur-carrier protein ThiS]-C-terminal Gly-NH-CH2-C(O)SH + 2-iminoacetate + 1-deoxy-D-xylulose 5-phosphate <=> [sulfur-carrier protein ThiS]-C-terminal Gly-Gly + 2-[(2R,5Z)-2-carboxy-4-methylthiazol-5(2H)-ylidene]ethyl phosphate + 2 H2O | generic compartment 1 | 2.8.1.10 | thiG;MMAR_0720 | -
mnxr168189 | tRNA(Sec) + ATP + L-serine <=> L-seryl-tRNA(Sec) + diphosphate + AMP | generic compartment 1 | 6.1.1.11 | serS;MMAR_5386 | -
mnxr168386 | diphosphate + tetradecanoyl-AMP <=> H(+) + tetradecanoate + ATP | generic compartment 1 | - | fadD32;MMAR_5365 | -
mnxr168387 | diphosphate + dodecanoyl-AMP <=> H(+) + ATP + dodecanoate | generic compartment 1 | - | fadD32;MMAR_5365 | -
mnxr168549 | ATP + a 2'-deoxyribonucleoside 5'-diphosphate <=> ADP + a 2'-deoxyribonucleoside 5'-triphosphate | generic compartment 1 | 2.7.4.6 | ndk;MMAR_3769 | -
mnxr168550 | diphosphate + a 2'-deoxyribonucleoside 5'-phosphate <=> a 2'-deoxyribonucleoside 5'-triphosphate + H2O | generic compartment 1 | 3.6.1.9 | MMAR_1254 | -
mnxr169194 | diphosphate + a medium-chain fatty acyl-CoA + AMP <=> ATP + a medium chain fatty acid + CoA | generic compartment 1 | 6.2.1.2 | fadD17;MMAR_4994 or fadD19;fadD19_1;MMAR_5001 | -
mnxr169582 | diphosphate + an aldehyde + NADP(+) + AMP <=> ATP + NADPH + a carboxylate | generic compartment 1 | - | car;fadD9;MMAR_2117 | -
mnxr170128 | glycyl-tRNA(Ala) + H2O <=> tRNA(Ala) + glycine | generic compartment 1 | 3.1.1.96 | dtd;MMAR_2792 | -
mnxr170284 | tRNA + an N-acyl-L-amino acid <=> N-acyl-L-alpha-aminoacyl-tRNA + H2O | generic compartment 1 | 3.1.1.29 | pth;MMAR_4473 | -
mnxr170341 | holo-[4-hydroxyphenylalkanoate synthase] + 4-hydroxybenzoate + ATP <=> 4-hydroxyphenyl-[4-hydroxyphenylalkanoate synthase] + diphosphate + AMP | generic compartment 1 | 6.2.1.50 | fadD22;MMAR_1761 | -
mnxr170563 | holo-[(phenol)carboxyphthiodiolenone synthase] + 17-(4-hydroxyphenyl)heptadecanoate + ATP <=> 17-(4-hydroxyphenyl)heptadecanoyl-[(phenol)carboxyphthiodiolenone synthase] + diphosphate + AMP | generic compartment 1 | 6.2.1.51 | fadD29;MMAR_1759 | -
mnxr170565 | holo-[(phenol)carboxyphthiodiolenone synthase] + 19-(4-hydroxyphenyl)nonadecanoate + ATP <=> 19-(4-hydroxyphenyl)nonadecanoyl-[(phenol)carboxyphthiodiolenone synthase] + diphosphate + AMP | generic compartment 1 | 6.2.1.51 | fadD29;MMAR_1759 | -
mnxr171515 | CMP + a 1,2-diacyl-sn-glycero-3-phospho-(1D-myo-inositol-3-phosphate) <=> a CDP-1,2-diacyl-sn-glycerol + 1D-myo-inositol 3-phosphate | generic compartment 1 | - | pgsA1;MMAR_2090 | -
mnxr171627 | CMP + 1,2-di-(9Z-octadecenoyl)-sn-glycero-3-phospho-(1D-myo-inositol-3-phosphate) + H(+) <=> 1D-myo-inositol 3-phosphate + 1,2-di-(9Z-octadecenoyl)-sn-glycero-3-cytidine-5'-diphosphate | generic compartment 1 | - | pgsA1;MMAR_2090 | -
mnxr171844 | (R)-N(6)-lipoyl-L-lysyl-[lipoyl-carrier protein] + a ribonucleoside + H2O <=> (R)-N(6)-dihydrolipoyl-L-lysyl-[lipoyl-carrier protein] + a hydroperoxide | generic compartment 1 | 1.11.1.28 | ahpD;MMAR_2754 | -
mnxr194050 | holo-[(phenol)carboxyphthiodiolenone synthase] + eicosanoate + ATP <=> icosanoyl-[(phenol)carboxyphthiodiolenone synthase] + diphosphate + AMP | generic compartment 1 | 6.2.1.59 | fadD26;MMAR_1777 | -
mnxr194051 | holo-[(phenol)carboxyphthiodiolenone synthase] + ATP + docosanoate <=> docosanoyl-[(phenol)carboxyphthiodiolenone synthase] + diphosphate + AMP | generic compartment 1 | 6.2.1.59 | fadD26;MMAR_1777 | -
mnxr194631 | phospho-5'-(DNA) + (DNA)-3'-(deoxyribonucleoside 5'-phosphate)-(2,3-dehydro-2,3-deoxyribose 5'-phosphate) <=> (DNA)-(deoxyribonucleoside 5'-phosphate)-(deoxyribose 5'-phosphate)-(deoxyribonucleoside 5'-phosphate) | generic compartment 1 | 4.2.99.18 | mutM;fpg;MMAR_1783 | -
reac80699395 | [protein]-peptidylproline (omega=0) <=> [protein]-peptidylproline (omega=180) | generic compartment 1 | - | tig;MMAR_3809 | -
mnxr166633 | orotate + a quinol <=> (S)-dihydroorotate + a quinone | generic compartment 1 | 1.3.5.2 | pyrD;MMAR_3120 | -
mnxr168787 | (S)-malate + a quinone <=> oxaloacetate + a quinol | generic compartment 1 | 1.1.5.4 | mqo;MMAR_1881 | -
mnxr170158 | CDP + H(+) + alpha,alpha-trehalose 6-phosphate <=> D-glucose 6-phosphate + CDP-alpha-D-glucose | generic compartment 1 | - | otsA;MMAR_4978 | -
mnxr170159 | D-glucose 6-phosphate + TDP-alpha-D-glucose <=> H(+) + alpha,alpha-trehalose 6-phosphate + TDP | generic compartment 1 | - | otsA;MMAR_4978 | -

Genes: leuB;MMAR_1716, leuC;MMAR_1726, leuD;MMAR_1727, tam;MMAR_0553, lysX;MMAR_2447, fadD28;MMAR_1765, leuS;MMAR_0057, pgi;MMAR_4557, acpS;MMAR_3961, fabH;MMAR_0879, serS;MMAR_5386, alaS;MMAR_2170, dtd;MMAR_2792, msrA;MMAR_0347, gatC;MMAR_1701, plsB;MMAR_3833, fadD15;MMAR_3231, fadD17;MMAR_4994, fadD19;fadD19_1;MMAR_5001, lipA;MMAR_3286, tesA;MMAR_1778, hisS;MMAR_2127, gatA;MMAR_1702, lipB;MMAR_3285, cysS;MMAR_5080, ndk;MMAR_3769, ribBA;MMAR_2222, glnE;MMAR_3293, dhmA;MMAR_3472, ppk;MMAR_1730, argS;MMAR_4105, psd;MMAR_0754, rpoB;MMAR_0995, rpoC;MMAR_0996, bioB;MMAR_2387, pnp;MMAR_1925, pks15/1;msl7;MMAR_1762, gltX;MMAR_1719, MMAR_1254, fmt;MMAR_2215, def;MMAR_0744, thrS;MMAR_2088, ribH;MMAR_2223, thiG;MMAR_0720, miaA1;MMAR_1561, miaA2;MMAR_1986, pyrD;MMAR_3120, miaB1;MMAR_1566, miaB2;MMAR_1979, MMAR_2384, menG;MMAR_0907, rlmN;MMAR_1830, rsmH;mraW;MMAR_3202, fadD32;MMAR_5365, mqo;MMAR_1881, mnmA;MMAR_1690, moaA;MMAR_4663, car;fadD9;MMAR_2117, otsA;MMAR_4978, pth;MMAR_4473, fadD22;MMAR_1761, fadD29;MMAR_1759, pgsA1;MMAR_2090, ahpD;MMAR_2754, katG;MMAR_2914, fadD26;MMAR_1777, mutM;fpg;MMAR_1783, tig;MMAR_3809